One subsystem of 525368.3 (emmamglass/ProbioticsAndWomensHealth), a genome-scale metabolic model of Mycobacterium parascrofulaceum ATCC BAA-614: 7 reactions and 31 genes.
The model file names no subsystems; reactions are grouped by the subsystem or pathway that their identifiers have in BiGG, VMH, KEGG or MetaCyc, so a group may be only a fragment of its pathway.
Gene identifiers with a prefix, such as nde:NIDE0411, appear to be sequence matches in KEGG and can belong to other species.

reaction | equation | compartment | EC | gene rule | PMID
ATP:selenate adenylyltransferase | Selenate + ATP <-> PPi + Adenylylselenate | cytosol | 2.7.7.4 | nde:NIDE0411 or pcay:FRD00_13355 or anc:GBB76_10480 or mee:DA075_27050 or rpe:RPE_1761 or bic:LMTR13_03575 or pmob:HG718_01310 or mmal:CKJ54_05990 or mav:MAV_1437 or mit:OCO_15350 | -
Hydrogen selenide:NADP+ oxidoreductase | Selenite + 3 NADPH + 4 H+ <-> 3 H2O + 3 NADP + Selenide | cytosol | 1.8.1.-, 1.8.1.9 | mpa:MAP_4339 or mter:4434518_02166 or mmal:CKJ54_20475 or mhad:B586_16720 or nja:NSJP_3239 or myn:MyAD_13165 or pts:CUJ90_26390 or mpa:MAP_1196 or nad:NCTC11293_04798 | -
Selenide,Water Dikinase | H2O + ATP + Selenide <-> Selenophosphate + Phosphate + AMP + H+ | cytosol | 2.7.9.3 | halc:EY643_18935 or mao:MAP4_3504 or tni:TVNIR_2414 or spot:G6548_02460 | -
methaneselenol:NADP+ oxidoreductase | Methylselenic acid + 2 NADPH + 3 H+ <-> Methaneselenol + 2 H2O + 2 NADP | cytosol | 1.8.1.9 | mpa:MAP_4339 or mter:4434518_02166 or mmal:CKJ54_20475 or mhad:B586_16720 or nja:NSJP_3239 or myn:MyAD_13165 or pts:CUJ90_26390 or mpa:MAP_1196 or nad:NCTC11293_04798 | -
O-phosphorylhomoserine phosphate-lyase (adding selenocysteine) | O-Phosphorylhomoserine + Selenocysteine <-> Selenocystathionine + Phosphate | cytosol | 2.5.1.48 | mmal:CKJ54_05395 | -
Selenocystathionine L-homocysteine-lyase (deaminating) | H2O + Selenocystathionine <-> NH3 + Pyruvate + Selenohomocysteine | cytosol | 4.4.1.8 | tta:Theth_1508 or mav:MAV_2132 | -
5-methyltetrahydropteroyltri-L-glutamate:L-selenohomocysteine Se-methyltransferase | 5-Methyltetrahydropteroyltri-L-glutamate + Selenohomocysteine <-> Tetrahydropteroyltri-L-glutamate + Selenomethionine | cytosol | 2.1.1.13, 2.1.1.14 | gpi:GPICK_02885 or aji:C0Z10_06485 or mpa:MAP_2661 or mshg:MSG_03001 or daa:AKL17_2636 | -

Genes: nde:NIDE0411, pcay:FRD00_13355, anc:GBB76_10480, mee:DA075_27050, rpe:RPE_1761, bic:LMTR13_03575, pmob:HG718_01310, mmal:CKJ54_05990, mav:MAV_1437, mit:OCO_15350, mpa:MAP_4339, mter:4434518_02166, mmal:CKJ54_20475, mhad:B586_16720, nja:NSJP_3239, myn:MyAD_13165, pts:CUJ90_26390, mpa:MAP_1196, nad:NCTC11293_04798, mmal:CKJ54_05395, halc:EY643_18935, mao:MAP4_3504, tni:TVNIR_2414, spot:G6548_02460, gpi:GPICK_02885, aji:C0Z10_06485, mpa:MAP_2661, mshg:MSG_03001, daa:AKL17_2636, tta:Theth_1508, mav:MAV_2132

Subsystem: Selenocompound metabolism